L-lysine biosynthesis VI in Klebsiella variicola
Subsystem of Klebsiella_variicola_Metacyc (JunGeng/Microbiota-D3), a genome-scale metabolic model of Klebsiella variicola. It holds 6 reactions and 14 genes.

reaction | equation | compartment | EC | gene rule | PMID
4-hydroxy-tetrahydrodipicolinate synthase | L-aspartate 4-semialdehyde + pyruvate → (2S,4S)-4-hydroxy-2,3,4,5-tetrahydrodipicolinate + H+ + H2O | system | 4.3.3.7 | WP_002913803.1 or WP_008804958.1 or WP_008807565.1 or WP_040975788.1 | 20503968
4-hydroxy-tetrahydrodipicolinate reductase | (2S,4S)-4-hydroxy-2,3,4,5-tetrahydrodipicolinate + NADH-P-OR-NOP + H+ → (S)-2,3,4,5-tetrahydrodipicolinate + NAD(P)+ + H2O | system | 1.17.1.8 | WP_008807487.1 | 4378965
diaminopimelate epimerase | L,L-diaminopimelate ⇌ meso-diaminopimelate | system | 5.1.1.7 | WP_008804701.1 or WP_040970793.1 | -
diaminopimelate decarboxylase | meso-diaminopimelate + H+ → CO2 + L-lysine | system | 4.1.1.20 | WP_022064917.1 | -
aspartate kinase;aspartokinase | ATP + L-aspartate → ADP + L-aspartyl-4-phosphate | system | 2.7.2.4 | WP_008807318.1 or WP_008807866.1 or WP_040972846.1 | -
aspartate semialdehyde dehydrogenase;aspartate-beta-semialdehyde dehydrogenase;aspartate-semialdehyde dehydrogenase | L-aspartate 4-semialdehyde + NADP+ + phosphate ⇌ L-aspartyl-4-phosphate + NADPH + H+ | system | 1.2.1.11 | WP_012967126.1 or WP_012967501.1 or WP_022064960.1 | -

Genes: WP_002913803.1, WP_008804958.1, WP_008807565.1, WP_040975788.1, WP_008804701.1, WP_040970793.1, WP_022064917.1, WP_008807487.1, WP_008807318.1, WP_008807866.1, WP_040972846.1, WP_012967126.1, WP_012967501.1, WP_022064960.1